A KEGG organism pathway
Organism: Listeria monocytogenes CLIP 80459 (serotype 4b) (Prokaryotes > Bacteria > Bacilli > Listeria)
The steps and any description are KEGG's general ones. This genome's genes are matched to them by orthology.

[Reaction sequence 1]
1) Pyruvate + Thiamin diphosphate => 2-(alpha-Hydroxyethyl)thiamine diphosphate. Pyruvate + Thiamin diphosphate <=> 2-(alpha-Hydroxyethyl)thiamine diphosphate + CO2 (R00014, EC 1.2.4.1). Catalysed by pyruvate dehydrogenase E1 component subunit alpha: pdhA (Lm4b_01072); pyruvate dehydrogenase E1 component subunit beta: PdhB (Lm4b_01073).
2) 2-(alpha-Hydroxyethyl)thiamine diphosphate + Enzyme N6-(lipoyl)lysine <=> [Dihydrolipoyllysine-residue acetyltransferase] S-acetyldihydrolipoyllysine + Thiamin diphosphate (R03270, EC 1.2.4.1). Catalysed by pyruvate dehydrogenase E1 component subunit alpha: pdhA; pyruvate dehydrogenase E1 component subunit beta: PdhB.
3) [Dihydrolipoyllysine-residue acetyltransferase] S-acetyldihydrolipoyllysine <=> Acetyl-CoA + Enzyme N6-(dihydrolipoyl)lysine. Acetyl-CoA + Enzyme N6-(dihydrolipoyl)lysine <=> CoA + [Dihydrolipoyllysine-residue acetyltransferase] S-acetyldihydrolipoyllysine (R02569, EC 2.3.1.12). Catalysed by pyruvate dehydrogenase E2 component (dihydrolipoyllysine-residue acetyltransferase): pdhC (Lm4b_01074).
- Alternative to steps 1-3: Pyruvate => Acetyl-CoA. Pyruvate + CoA + NAD+ <=> Acetyl-CoA + CO2 + NADH + H+ (R00209, EC 1.2.1.104). Catalysed by pyruvate dehydrogenase E1 component subunit alpha: pdhA; pyruvate dehydrogenase E1 component subunit beta: PdhB; dihydrolipoyl dehydrogenase: PdhD (Lm4b_01075), Lm4b_01380; pyruvate dehydrogenase E2 component (dihydrolipoyllysine-residue acetyltransferase): pdhC. Alternatively: 2 Reduced ferredoxin + Acetyl-CoA + CO2 + 2 H+ <=> 2 Oxidized ferredoxin + Pyruvate + CoA (R01196, EC 1.2.7.1). Catalysed by pyruvate-ferredoxin/flavodoxin oxidoreductase: nifJ (Lm4b_00845). Alternatively: Pyruvate + CoA + Oxidized flavodoxin <=> Acetyl-CoA + CO2 + Reduced flavodoxin (R10866, EC 1.2.8.1). Catalysed by pyruvate-ferredoxin/flavodoxin oxidoreductase: nifJ.
4) Enzyme N6-(dihydrolipoyl)lysine <=> Enzyme N6-(lipoyl)lysine. Enzyme N6-(dihydrolipoyl)lysine + NAD+ <=> Enzyme N6-(lipoyl)lysine + NADH + H+ (R07618, EC 1.8.1.4). Catalysed by dihydrolipoyl dehydrogenase: PdhD, Lm4b_01380.

[Reaction sequence 2]
1) Acetyl-CoA <=> Acetyl phosphate. Acetyl-CoA + Orthophosphate <=> CoA + Acetyl phosphate (R00230, EC 2.3.1.8). Catalysed by phosphate acetyltransferase: pta (Lm4b_02124).
2) Acetyl phosphate <=> Acetate. ATP + Acetate <=> ADP + Acetyl phosphate (R00315, EC 2.7.2.1). Catalysed by acetate kinase: AckA2 (Lm4b_01173), ackA (Lm4b_01592).

[Further reactions]
- Pyruvate <=> Phosphoenolpyruvate. ATP + Pyruvate + Orthophosphate <=> AMP + Phosphoenolpyruvate + Diphosphate (R00206, EC 2.7.9.1). Catalysed by pyruvate, orthophosphate dikinase: Lm4b_01883.
- Phosphoenolpyruvate => Pyruvate. ATP + Pyruvate <=> ADP + Phosphoenolpyruvate (R00200, EC 2.7.1.40). Catalysed by pyruvate kinase: pykA (Lm4b_01581).
- Pyruvate => Acetyl phosphate. Pyruvate + Orthophosphate + Oxygen <=> Acetyl phosphate + Hydrogen peroxide + CO2 (R00207, EC 1.2.3.3). Catalysed by pyruvate oxidase: Lm4b_00750.
- Acetyl phosphate => Acetate. Acetyl phosphate + H2O <=> Acetate + Orthophosphate (R00317, EC 3.6.1.7). Catalysed by acylphosphatase: Lm4b_01390.
- Acetyl-CoA + Formate <=> Pyruvate. Acetyl-CoA + Formate <=> CoA + Pyruvate (R00212, EC 2.3.1.54). Catalysed by formate C-acetyltransferase: pflB (Lm4b_01415), pflA (Lm4b_01934).
- Acetate <=> Acetyl adenylate. ATP + Acetate <=> Diphosphate + Acetyl adenylate (R00316, EC 6.2.1.1). Catalysed by acetyl-CoA synthetase: Lm4b_02694.
- Acetyl adenylate <=> Acetyl-CoA. Acetyl adenylate + CoA <=> AMP + Acetyl-CoA (R00236, EC 6.2.1.1). Catalysed by acetyl-CoA synthetase: Lm4b_02694.
- Acetyl-CoA => Acetoacetyl-CoA. 2 Acetyl-CoA <=> CoA + Acetoacetyl-CoA (R00238, EC 2.3.1.9). Catalysed by acetyl-CoA C-acetyltransferase: Lm4b_01423.
- (S)-Malate <=> Pyruvate. (S)-Malate + NAD+ <=> Pyruvate + CO2 + NADH + H+ (R00214, EC 1.1.1.38). Catalysed by malate dehydrogenase (oxaloacetate-decarboxylating): Lm4b_01932.
- Pyruvate => Oxaloacetate. ATP + Pyruvate + HCO3- <=> ADP + Orthophosphate + Oxaloacetate (R00344, EC 6.4.1.1). Catalysed by pyruvate carboxylase: pycA (Lm4b_01088).
- Acetyl-CoA => Malonyl-CoA. ATP + Acetyl-CoA + HCO3- <=> ADP + Orthophosphate + Malonyl-CoA (R00742, EC 6.4.1.2). Catalysed by acetyl-CoA carboxylase, biotin carboxylase subunit: Lm4b_01365; acetyl-CoA carboxylase carboxyl transferase subunit alpha: accA (Lm4b_01583); acetyl-CoA carboxylase carboxyl transferase subunit beta: accD (Lm4b_01584); acetyl-CoA carboxylase biotin carboxyl carrier protein: Lm4b_01364.
- Acetyl-CoA <=> Acetate. Acetyl-CoA + Propanoate <=> Acetate + Propanoyl-CoA (R00928, EC 2.8.3.1). Catalysed by propionate CoA-transferase: Lm4b_02197.
- Acetyl-CoA => alpha-Isopropylmalate. alpha-Isopropylmalate + CoA <=> Acetyl-CoA + 3-Methyl-2-oxobutanoic acid + H2O (R01213, EC 2.3.3.13). Catalysed by 2-isopropylmalate synthase: leuA (Lm4b_01999).
- Phosphoenolpyruvate => Pyruvate. Nucleoside triphosphate + Pyruvate <=> NDP + Phosphoenolpyruvate (R02320, EC 2.7.1.40). Catalysed by pyruvate kinase: pykA.
- (S)-Malate <=> Fumarate. (S)-Malate <=> Fumarate + H2O (R01082, EC 4.2.1.2). Catalysed by fumarate hydratase, class II: citG (Lm4b_02252).
- (S)-Lactate <=> Pyruvate. (S)-Lactate + NAD+ <=> Pyruvate + NADH + H+ (R00703, EC 1.1.1.27). Catalysed by L-lactate dehydrogenase: ldh (Lm4b_00208), Lm4b_01544, Lm4b_01680.
- Acetaldehyde <=> Acetyl-CoA. Acetaldehyde + CoA + NAD+ <=> Acetyl-CoA + NADH + H+ (R00228, EC 1.2.1.10). Catalysed by acetaldehyde dehydrogenase (acetylating): Lm4b_01184; acetaldehyde dehydrogenase / alcohol dehydrogenase: Lm4b_01645.
- Ethanol <=> Acetaldehyde. Ethanol + NAD+ <=> Acetaldehyde + NADH + H+ (R00754, EC 1.1.1.1). Catalysed by acetaldehyde dehydrogenase / alcohol dehydrogenase: Lm4b_01645.
- (R)-S-Lactoylglutathione => (R)-Lactate. (R)-S-Lactoylglutathione + H2O <=> Glutathione + (R)-Lactate (R01736, EC 3.1.2.6). Catalysed by hydroxyacylglutathione hydrolase: Lm4b_02192.
- Methylglyoxal <=> (S)-Lactaldehyde. (S)-Lactaldehyde + NADP+ <=> Methylglyoxal + NADPH + H+ (R02260, EC 1.1.1.283). Catalysed by methylglyoxal/glyoxal reductase: Lm4b_00841.
- (R)-S-Lactoylglutathione <=> Methylglyoxal. (R)-S-Lactoylglutathione <=> Glutathione + Methylglyoxal (R02530, EC 4.4.1.5). Catalysed by lactoylglutathione lyase: Lm4b_00430, Lm4b_01110, unnamed protein product (Lm4b_01884), Lm4b_02193.

[Other genes on the map]
- Lm4b_02293: Hypothetical protein of unknown function [K29029; EC 5.3.2.2]

Name of this pathway: Pyruvate metabolism - Listeria monocytogenes CLIP 80459 (serotype 4b)
KEGG pathway lmc00620
Class: Metabolism > Carbohydrate metabolism

[Modules complete in this genome]
- Phosphate acetyltransferase-acetate kinase pathway, acetyl-CoA => acetate (M00579)
- Pyruvate oxidation, pyruvate => acetyl-CoA (M00307)
